model_updatedBiggDatabase (BioSystemsUM/bit-analysis): genome-scale metabolic model of an organism or community that the file does not name
File model_Mtuberculosis_random5_restrictive.xml in the GitHub repository BioSystemsUM/bit-analysis.

The model has 748 reactions, 962 metabolites and 514 genes. Metabolites by compartment: cytosol 718, periplasm 122, mitochondria 85, peroxisome/glyoxysome 24, nucleus 10, extracellular space 3.
The model file names no subsystems; reactions are grouped by the subsystem or pathway that their identifiers have in BiGG, VMH, KEGG or MetaCyc, so a group may be only a fragment of its pathway.

Subsystems (reactions, genes):
- Reactions with no subsystem: 625, 447
- Transport: 123, 78